sucrose degradation II (sucrose synthase) in Phycisphaera mikurensis
Subsystem of Phycisphaera-mikurensis (paromita98/RECONSTRUCTION-OF-GENOME-SCALE-METABOLIC-MODEL), a genome-scale metabolic model of Phycisphaera mikurensis. It holds 9 reactions and 2 genes.

1. alpha-D-Glucose 1-phosphate 1,6-phosphomutase (rxn00704_c0), EC 5.4.2.2, 2.7.5.1
   Glucose-1-phosphate ⇌ D-glucose-6-phosphate  (cytosol)
   Genes: NC_017080_1_632109_633446
   KEGG R08639; MetaNetX MNXR102548

2. D-glucose-6-phosphate aldose-ketose-isomerase (rxn00558_c0), EC 5.3.1.9
   D-glucose-6-phosphate ⇌ D-fructose-6-phosphate  (cytosol)
   Genes: NC_017080_1_3277846_3279411
   KEGG R00771; MetaNetX MNXR106678

3. beta-D-Glucose 6-phosphate ketol-isomerase (rxn02380_c0), EC 5.3.1.9
   beta-D-Glucose 6-phosphate ⇌ D-fructose-6-phosphate  (cytosol)
   Genes: NC_017080_1_3277846_3279411

4. alpha-D-Glucose 6-phosphate ketol-isomerase (rxn01977_c0), EC 5.3.1.9
   D-glucose-6-phosphate ⇌ beta-D-Glucose 6-phosphate  (cytosol)
   Genes: NC_017080_1_3277846_3279411

5. alpha-D-glucose 1,6-phosphomutase (rxn12204_c0), EC 5.4.2.2, 2.7.5.1
   Glucose-1-phosphate ⇌ beta-D-Glucose 6-phosphate  (cytosol)
   Genes: NC_017080_1_632109_633446

6. D-Ribose 1,5-phosphomutase (rxn00778_c0), EC 5.4.2.2, 2.7.5.1
   Ribose 1-phosphate ⇌ ribose-5-phosphate  (cytosol)
   Genes: NC_017080_1_632109_633446
   MetaNetX MNXR106810

7. alpha-D-Hexose 1-phosphate 1,6-phosphomutase (rxn02379_c0), EC 5.4.2.2, 2.7.5.1
   alpha-D-Hexose 1-phosphate ⇌ alpha-D-Hexose 6-phosphate  (cytosol)
   Genes: NC_017080_1_632109_633446
   KEGG R03319; MetaNetX MNXR108091

8. D-Ribose 1,5-phosphomutase (rxn15115_c0), EC 5.4.2.2, 2.7.5.1
   Ribose 1-phosphate ⇌ alpha-D-Ribose 5-phosphate  (cytosol)
   Genes: NC_017080_1_632109_633446

9. alpha-D-Glucose 6-phosphate ketol-isomerase (rxn15364_c0), EC 5.3.1.9
   6-O-phosphonato-alpha-D-glucopyranose ⇌ 6-O-phosphonato-beta-D-fructofuranose  (cytosol)
   Genes: NC_017080_1_3277846_3279411